Path2Models BMID000000141154: Dioxin degradation
Organism: Haemophilus parainfluenzae (strain T3T1)
2 reactions and 2 genes.
The model assigns no subsystems; reactions are grouped by the KEGG pathway of their KEGG reaction, so a group may be only a fragment of its pathway. Arrows are two-way because the pipeline did not curate directions.

- H(+) + NADH(2-) + acetyl-CoA(4-) <-> CoA + acetaldehyde + NAD(+) in the intracellular. acetaldehyde:NAD+ oxidoreductase (CoA-acetylating) (EC 1.2.1.10), encoded by MetaCyc_GH07_327_MONOMER.
- (3E)-2-oxohex-3-enedioate <-> (3E)-2-oxohex-3-enedioate in the intracellular. R03966 (EC 5.3.2.-, 5.3.2.6), encoded by PARA_02190.